One subsystem of iRC1080_updated (Total-RD/BioModTool), a genome-scale metabolic model of an organism or community that the file does not name: 9 reactions and 49 genes.

1. F0F1-ATP synthase Complex V
   ADP [mitochondria] + 3 H+ [cytosol] + Phosphate [mitochondria] → ATP [mitochondria] + 2 H+ [mitochondria] + H2O [mitochondria]
   Genes: CRv4_Au5.s17.g7007.t1 and CRv4_Au5.s15.g5776.t1 and CRv4_Au5.s18.g7924.t1 and CRv4_Au5.s16.g6652.t1 and CRv4_Au5.s1.g1345.t1 and CRv4_Au5.s17.g7569.t1 and CRv4_Au5.s10.g65.t1 and CRv4_Au5.s1.g1960.t1 and (CRv4_Au5.s2.g9136.t1 or CRv4_Au5.s10.g33.t1) and (CRv4_Au5.s17.g7684.t1 or CRv4_Au5.s17.g7685.t1)

2. Inorganic diphosphatase, EC 3.6.1.1
   H2O + Diphosphate → 2 Phosphate  (chloroplast)
   Genes: CRv4_Au5.s10.g135.t1 or CRv4_Au5.s2.g9250.t1 or CRv4_Au5.s2.g9408.t1

3. inorganic pyrophosphatase, EC 3.6.1.1
   H2O + Diphosphate → 2 Phosphate  (mitochondria)
   Genes: CRv4_Au5.s10.g135.t1 or CRv4_Au5.s2.g9250.t1 or CRv4_Au5.s2.g9408.t1

4. NADH:ubiquinone oxidoreductase Complex I
   H+ + NADH + Ubiquinone → NAD+ + Ubiquinol  (mitochondria)
   Genes: CRv4_Au5.s33.g11431.t1 or CRv4_Au5.s5.g11988.t1 or (CRv4_Au5.s12.g2920.t1 and CRv4_Au5.s2.g9603.t1 and CRv4_Au5.s22.g9803.t1 and CRv4_Au5.s6.g12740.t1 and CRv4_Au5.s8.g15041.t1 and CRv4_Au5.s10.g647.t1 and CRv4_Au5.s10.g104.t1 and CRv4_Au5.s12.g3008.t1 and CRv4_Au5.s7.g13986.t1 and CRv4_Au5.s7.g14116.t1 and CRv4_Au5.s10.g337.t1 and CRv4_Au5.s13.g4441.t1 and CRv4_Au5.s12.g4170.t1 and CRv4_Au5.s16.g6352.t1 and CRv4_Au5.s13.g5015.t1 and CRv4_Au5.s12.g3782.t1 and CRv4_Au5.s1.g2188.t1 and CRv4_Au5.s12.g3297.t1 and (CRv4_Au5.s6.g13274.t1 or CRv4_Au5.s9.g15788.t1))

5. succinate dehydrogenase (ubiquinone)
   Ubiquinone + Succinate ⇌ Fumarate + Ubiquinol  (mitochondria)
   Genes: CRv4_Au5.s14.g5444.t1 and CRv4_Au5.s6.g12681.t1

6. succinate dehydrogenase Complex II
   FAD + Succinate → FADH2 + Fumarate  (mitochondria)
   Genes: CRv4_Au5.s1.g1377.t1

7. Cytochrome c peroxidase, mitochondrial
   2 Ferrocytochrome c + Hydrogen peroxide → 2 Ferricytochrome c + 2 H2O  (mitochondria)
   Genes: (CRv4_Au5.s2.g9589.t1 and CRv4_Au5.s12.g3518.t1) or (CRv4_Au5.s2.g9589.t1 and CRv4_Au5.s15.g5828.t1)

8. ubiquinol-cytochrome c oxidoreductase Complex III
   2 Ferricytochrome c [mitochondria] + 2 H+ [mitochondria] + Ubiquinol [mitochondria] → 2 Ferrocytochrome c [mitochondria] + 4 H+ [cytosol] + Ubiquinone [mitochondria]
   Genes: (CRv4_Au5.s1.g2006.t1 and CRv4_Au5.s6.g12650.t1 and CRv4_Au5.s12.g3518.t1) or (CRv4_Au5.s1.g2006.t1 and CRv4_Au5.s6.g12650.t1 and CRv4_Au5.s15.g5828.t1)

9. cytochrome c oxidase Complex IV
   4 Ferrocytochrome c [mitochondria] + 8 H+ [mitochondria] + O2 [mitochondria] → 4 Ferricytochrome c [mitochondria] + 4 H+ [cytosol] + 2 H2O [mitochondria]
   Genes: (CRv4_Au5.s3.g10243.t1 and CRv4_Au5.s1.g1958.t1 and CRv4_Au5.s4.g11710.t1 and CRv4_Au5.s6.g13482.t1 and CRv4_Au5.s12.g3518.t1) or (CRv4_Au5.s3.g10243.t1 and CRv4_Au5.s1.g1958.t1 and CRv4_Au5.s4.g11710.t1 and CRv4_Au5.s6.g13482.t1 and CRv4_Au5.s15.g5828.t1)

Genes: CRv4_Au5.s17.g7007.t1, CRv4_Au5.s15.g5776.t1, CRv4_Au5.s18.g7924.t1, CRv4_Au5.s16.g6652.t1, CRv4_Au5.s1.g1345.t1, CRv4_Au5.s17.g7569.t1, CRv4_Au5.s10.g65.t1, CRv4_Au5.s1.g1960.t1, CRv4_Au5.s2.g9136.t1, CRv4_Au5.s10.g33.t1, CRv4_Au5.s17.g7684.t1, CRv4_Au5.s17.g7685.t1, CRv4_Au5.s2.g9589.t1, CRv4_Au5.s12.g3518.t1, CRv4_Au5.s15.g5828.t1, CRv4_Au5.s3.g10243.t1, CRv4_Au5.s1.g1958.t1, CRv4_Au5.s4.g11710.t1, CRv4_Au5.s6.g13482.t1, CRv4_Au5.s1.g2006.t1, CRv4_Au5.s6.g12650.t1, CRv4_Au5.s10.g135.t1, CRv4_Au5.s2.g9250.t1, CRv4_Au5.s2.g9408.t1, CRv4_Au5.s33.g11431.t1, CRv4_Au5.s5.g11988.t1, CRv4_Au5.s12.g2920.t1, CRv4_Au5.s2.g9603.t1, CRv4_Au5.s22.g9803.t1, CRv4_Au5.s6.g12740.t1, CRv4_Au5.s8.g15041.t1, CRv4_Au5.s10.g647.t1, CRv4_Au5.s10.g104.t1, CRv4_Au5.s12.g3008.t1, CRv4_Au5.s7.g13986.t1, CRv4_Au5.s7.g14116.t1, CRv4_Au5.s10.g337.t1, CRv4_Au5.s13.g4441.t1, CRv4_Au5.s12.g4170.t1, CRv4_Au5.s16.g6352.t1, CRv4_Au5.s13.g5015.t1, CRv4_Au5.s12.g3782.t1, CRv4_Au5.s1.g2188.t1, CRv4_Au5.s12.g3297.t1, CRv4_Au5.s6.g13274.t1, CRv4_Au5.s9.g15788.t1, CRv4_Au5.s14.g5444.t1, CRv4_Au5.s6.g12681.t1, CRv4_Au5.s1.g1377.t1

Subsystem: Oxidative phosphorylation